AGORA2 Escherichia coli PA40: Transport, periplasmatic (part 3 of 5)
Organism: Escherichia coli PA40
1129 reactions.

444. Glucuronate transport in via proton symport Dihydroxyvoriconazole Glucuronide, periplasmatic
   Dihydroxyvoriconazole Glucuronide [periplasm] + H+ [periplasm] → Dihydroxyvoriconazole Glucuronide [cytosol] + H+ [cytosol]

445. beta-glucuronidase reaction product export Dihydroxyvoriconazole, periplasmatic
   Dihydroxyvoriconazole [cytosol] → Dihydroxyvoriconazole [periplasm]

446. Dihydroxyvoriconazole diffusion extracellular to periplasm
   Dihydroxyvoriconazole [extracellular space] ⇌ Dihydroxyvoriconazole [periplasm]

447. 2-deoxy-D-ribose diffusion extracellular to periplasm
   2-deoxy-D-ribose [extracellular space] ⇌ 2-deoxy-D-ribose [periplasm]

448. Deoxyribose transport via ABC system, periplasmatic
   ATP [cytosol] + 2-deoxy-D-ribose [periplasm] + H2O [cytosol] → ADP [cytosol] + 2-deoxy-D-ribose [cytosol] + H+ [cytosol] + phosphate [cytosol]

449. Deoxyuridine diffusion extracellular to periplasm
   Deoxyuridine [extracellular space] ⇌ Deoxyuridine [periplasm]

450. deoxyuridine transport in via proton symport, periplasmatic
   Deoxyuridine [periplasm] + H+ [periplasm] → Deoxyuridine [cytosol] + H+ [cytosol]

451. Dextrorphan O-Glucuronide diffusion extracellular to periplasm
   Dextrorphan O-Glucuronide [extracellular space] ⇌ Dextrorphan O-Glucuronide [periplasm]

452. Glucuronate transport in via proton symport Dextrorphan O-Glucuronide, periplasmatic
   Dextrorphan O-Glucuronide [periplasm] + H+ [periplasm] → Dextrorphan O-Glucuronide [cytosol] + H+ [cytosol]

453. beta-glucuronidase reaction product export Dextrorphan, periplasmatic
   Dextrorphan [cytosol] → Dextrorphan [periplasm]

454. Dextrorphan diffusion extracellular to periplasm
   Dextrorphan [extracellular space] ⇌ Dextrorphan [periplasm]

455. Efavirenz Glucuronide diffusion extracellular to periplasm
   Efavirenz Glucuronide [extracellular space] ⇌ Efavirenz Glucuronide [periplasm]

456. Glucuronate transport in via proton symport Efavirenz Glucuronide, periplasmatic
   Efavirenz Glucuronide [periplasm] + H+ [periplasm] → Efavirenz Glucuronide [cytosol] + H+ [cytosol]

457. beta-glucuronidase reaction product export Efavirenz, periplasmatic
   Efavirenz [cytosol] → Efavirenz [periplasm]

458. Efavirenz diffusion extracellular to periplasm
   Efavirenz [extracellular space] ⇌ Efavirenz [periplasm]

459. Eltrombopag Glucuronide (M2) diffusion extracellular to periplasm
   Eltrombopag Glucuronide (M2) [extracellular space] ⇌ Eltrombopag Glucuronide (M2) [periplasm]

460. Glucuronate transport in via proton symport Eltrombopag Glucuronide (M2), periplasmatic
   Eltrombopag Glucuronide (M2) [periplasm] + H+ [periplasm] → Eltrombopag Glucuronide (M2) [cytosol] + H+ [cytosol]

461. Eltrombopag M3 (Glucuronide Conjugate) diffusion extracellular to periplasm
   Eltrombopag M3 (Glucuronide Conjugate) [extracellular space] ⇌ Eltrombopag M3 (Glucuronide Conjugate) [periplasm]

462. Glucuronate transport in via proton symport Eltrombopag M3 (Glucuronide Conjugate), periplasmatic
   Eltrombopag M3 (Glucuronide Conjugate) [periplasm] + H+ [periplasm] → Eltrombopag M3 (Glucuronide Conjugate) [cytosol] + H+ [cytosol]

463. Eltrombopag M4 (Glucuronide Conjugate) diffusion extracellular to periplasm
   Eltrombopag M4 (Glucuronide Conjugate) [extracellular space] ⇌ Eltrombopag M4 (Glucuronide Conjugate) [periplasm]

464. Glucuronate transport in via proton symport Eltrombopag M4 (Glucuronide Conjugate), periplasmatic
   Eltrombopag M4 (Glucuronide Conjugate) [periplasm] + H+ [periplasm] → Eltrombopag M4 (Glucuronide Conjugate) [cytosol] + H+ [cytosol]

465. beta-glucuronidase reaction product export Eltrombopag, periplasmatic
   Eltrombopag [cytosol] → Eltrombopag [periplasm]

466. Eltrombopag diffusion extracellular to periplasm
   Eltrombopag [extracellular space] ⇌ Eltrombopag [periplasm]

467. 17beta-estradiol 3-glucosiduronic acid diffusion extracellular to periplasm
   17beta-estradiol 3-glucosiduronic acid [extracellular space] ⇌ 17beta-estradiol 3-glucosiduronic acid [periplasm]

468. Glucuronate transport in via proton symport estradiol-17-glucuronide, periplasmatic
   17beta-estradiol 3-glucosiduronic acid [periplasm] + H+ [periplasm] → 17beta-estradiol 3-glucosiduronic acid [cytosol] + H+ [cytosol]

469. beta-glucuronidase reaction product export estradiol, periplasmatic
   Estradiol c [cytosol] → Estradiol c [periplasm]

470. estradiol diffusion extracellular to periplasm
   Estradiol c [extracellular space] ⇌ Estradiol c [periplasm]

471. 16-Glucuronide-estriol diffusion extracellular to periplasm
   16-Glucuronide-estriol [extracellular space] ⇌ 16-Glucuronide-estriol [periplasm]

472. Glucuronate transport in via proton symport estriol-16-glucuronide, periplasmatic
   16-Glucuronide-estriol [periplasm] + H+ [periplasm] → 16-Glucuronide-estriol [cytosol] + H+ [cytosol]

473. beta-glucuronidase reaction product export estriol, periplasmatic
   Estriol c [cytosol] → Estriol c [periplasm]

474. estriol diffusion extracellular to periplasm
   Estriol c [extracellular space] ⇌ Estriol c [periplasm]

475. estrone 3-glucosiduronic acid diffusion extracellular to periplasm
   estrone 3-glucosiduronic acid [extracellular space] ⇌ estrone 3-glucosiduronic acid [periplasm]

476. Glucuronate transport in via proton symport Estrone-3-glucuronide, periplasmatic
   estrone 3-glucosiduronic acid [periplasm] + H+ [periplasm] → estrone 3-glucosiduronic acid [cytosol] + H+ [cytosol]

477. estrone diffusion extracellular to periplasm
   Estrone cytosol [extracellular space] ⇌ Estrone cytosol [periplasm]

478. beta-glucuronidase reaction product export estrone, periplasmatic
   Estrone cytosol [cytosol] → Estrone cytosol [periplasm]

479. etha[c] diffusion extracellular to periplasm
   Ethanolamine [extracellular space] ⇌ Ethanolamine [periplasm]

480. Ethanolamine transport in via proton symport, periplasmatic
   Ethanolamine [periplasm] + H+ [periplasm] → Ethanolamine [cytosol] + H+ [cytosol]

481. ethanesulfonate diffusion extracellular to periplasm
   ethanesulfonate [extracellular space] ⇌ ethanesulfonate [periplasm]

482. ethanesulfonate transport via ABC system, periplasmatic
   ATP [cytosol] + ethanesulfonate [periplasm] + H2O [cytosol] → ADP [cytosol] + ethanesulfonate [cytosol] + H+ [cytosol] + phosphate [cytosol]

483. ethanol diffusion extracellular to periplasm
   Ethanol [extracellular space] ⇌ Ethanol [periplasm]

484. ethanol reversible transport via proton symport, periplasmatic
   Ethanol [periplasm] + H+ [periplasm] ⇌ Ethanol [cytosol] + H+ [cytosol]

485. Ezetimibe Glucuronide diffusion extracellular to periplasm
   Ezetimibe Glucuronide [extracellular space] ⇌ Ezetimibe Glucuronide [periplasm]

486. Glucuronate transport in via proton symport Ezetimibe Glucuronide, periplasmatic
   Ezetimibe Glucuronide [periplasm] + H+ [periplasm] → Ezetimibe Glucuronide [cytosol] + H+ [cytosol]

487. beta-glucuronidase reaction product export Ezetimibe, periplasmatic
   Ezetimibe [cytosol] → Ezetimibe [periplasm]

488. Ezetimibe diffusion extracellular to periplasm
   Ezetimibe [extracellular space] ⇌ Ezetimibe [periplasm]

489. formaldehyde diffusion extracellular to periplasm
   formaldehyde [extracellular space] ⇌ formaldehyde [periplasm]

490. Free Diffusion, periplasmatic
   formaldehyde [periplasm] ⇌ formaldehyde [cytosol]

491. 5-Fluorocytosine diffusion extracellular to periplasm
   5-Fluorocytosine [extracellular space] ⇌ 5-Fluorocytosine [periplasm]

492. 5-fluorocytosine transport via Faciliated Diffusion, periplasmatic
   5-Fluorocytosine [periplasm] ⇌ 5-Fluorocytosine [cytosol]

493. Fe2+ diffusion extracellular to periplasm
   Fe2+ [extracellular space] ⇌ Fe2+ [periplasm]

494. iron (II) transport via ABC system, periplasmatic
   ATP [cytosol] + Fe2+ [periplasm] + H2O [cytosol] → ADP [cytosol] + Fe2+ [cytosol] + H+ [cytosol] + phosphate [cytosol]

495. Fe3+ diffusion extracellular to periplasm
   Fe3+ [extracellular space] ⇌ Fe3+ [periplasm]

496. iron (III) transport via ABC system, periplasmatic, EC 3.6.3.30
   ATP [cytosol] + Fe3+ [periplasm] + H2O [cytosol] → ADP [cytosol] + Fe3+ [cytosol] + H+ [cytosol] + phosphate [cytosol]

497. iron III transport, periplasmatic
   Fe3+ [periplasm] → Fe3+ [cytosol]

498. Ferrichrome diffusion extracellular to periplasm
   Ferrichrome [extracellular space] ⇌ Ferrichrome [periplasm]

499. Ferrichrome transport via ABC module, periplasmatic, EC 3.6.3.34
   ATP [cytosol] + Ferrichrome [periplasm] + H2O [cytosol] → ADP [cytosol] + Ferrichrome [cytosol] + H+ [cytosol] + phosphate [cytosol]

500. Folate secretion, periplasmatic
   Folate [cytosol] → Folate [periplasm]

501. Folate diffusion extracellular to periplasm
   Folate [extracellular space] ⇌ Folate [periplasm]

502. Formate diffusion extracellular to periplasm
   Formate [extracellular space] ⇌ Formate [periplasm]

503. formate transport in via proton symport, periplasmatic
   Formate [periplasm] + H+ [periplasm] ⇌ Formate [cytosol] + H+ [cytosol]

504. D-Fructuronate diffusion extracellular to periplasm
   D-Fructuronate [extracellular space] ⇌ D-Fructuronate [periplasm]

505. D-fructuronate transport via proton symport, reversible, periplasmatic
   D-Fructuronate [periplasm] + H+ [periplasm] ⇌ D-Fructuronate [cytosol] + H+ [cytosol]

506. D-Fructose diffusion extracellular to periplasm
   D-Fructose [extracellular space] ⇌ D-Fructose [periplasm]

507. D-fructose transport via PEP:Pyr PTS, periplasmatic
   D-Fructose [periplasm] + Phosphoenolpyruvate [cytosol] → D-Fructose 1-phosphate [cytosol] + Pyruvate [cytosol]

508. L-Fucose 1-phosphate diffusion extracellular to periplasm
   L-Fucose 1-phosphate [extracellular space] ⇌ L-Fucose 1-phosphate [periplasm]

509. Fucose 1-phosphate transport via phosphate antiport, periplasmatic
   L-Fucose 1-phosphate [periplasm] + 2 phosphate [cytosol] ⇌ L-Fucose 1-phosphate [cytosol] + 2 phosphate [periplasm]

510. Fumarate diffusion extracellular to periplasm
   Fumarate [extracellular space] ⇌ Fumarate [periplasm]

511. Fumarate transport via proton symport (2 H), periplasmatic
   Fumarate [periplasm] + 2 H+ [periplasm] → Fumarate [cytosol] + 2 H+ [cytosol]

512. Fumarate transport via diffusion, periplasmatic
   Fumarate [cytosol] ⇌ Fumarate [periplasm]

513. fumarate irreversible transport via symport, periplasmatic
   Fumarate [periplasm] + H+ [periplasm] → Fumarate [cytosol] + H+ [cytosol]

514. fluvstatin-glucuronide diffusion extracellular to periplasm
   fluvstatin-glucuronide [extracellular space] ⇌ fluvstatin-glucuronide [periplasm]

515. Glucuronate transport in via proton symport fluvstatin-glucuronide, periplasmatic
   fluvstatin-glucuronide [periplasm] + H+ [periplasm] → fluvstatin-glucuronide [cytosol] + H+ [cytosol]

516. des-isopropyl-dihydro-fluvastatin-tetranor-glucuronide diffusion extracellular to periplasm
   des-isopropyl-dihydro-fluvastatin-tetranor-glucuronide [extracellular space] ⇌ des-isopropyl-dihydro-fluvastatin-tetranor-glucuronide [periplasm]

517. Glucuronate transport in via proton symport des-isopropyl-dihydro-fluvastatin-tetranor-glucuronide, periplasmatic
   des-isopropyl-dihydro-fluvastatin-tetranor-glucuronide [periplasm] + H+ [periplasm] → des-isopropyl-dihydro-fluvastatin-tetranor-glucuronide [cytosol] + H+ [cytosol]

518. beta-glucuronidase reaction product export des-isopropyl-dihydro-fluvastatin-tetranor, periplasmatic
   des-isopropyl-dihydro-fluvastatin-tetranor [cytosol] → des-isopropyl-dihydro-fluvastatin-tetranor [periplasm]

519. des-isopropyl-dihydro-fluvastatin-tetranor diffusion extracellular to periplasm
   des-isopropyl-dihydro-fluvastatin-tetranor [extracellular space] ⇌ des-isopropyl-dihydro-fluvastatin-tetranor [periplasm]

520. beta-glucuronidase reaction product export fluvastatin, periplasmatic
   fluvastatin [cytosol] → fluvastatin [periplasm]

521. fluvastatin diffusion extracellular to periplasm
   fluvastatin [extracellular space] ⇌ fluvastatin [periplasm]

522. D-Glucose 6-phosphate diffusion extracellular to periplasm
   D-Glucose 6-phosphate [extracellular space] ⇌ D-Glucose 6-phosphate [periplasm]

523. Glucose-6-phosphate transport via phosphate antiport, periplasmatic
   D-Glucose 6-phosphate [periplasm] + 2 phosphate [cytosol] → D-Glucose 6-phosphate [cytosol] + 2 phosphate [periplasm]

524. D-Galactonate diffusion extracellular to periplasm
   D-Galactonate [extracellular space] ⇌ D-Galactonate [periplasm]

525. D-galactonate transport via proton symport, reversible, periplasmatic
   D-Galactonate [periplasm] + H+ [periplasm] ⇌ D-Galactonate [cytosol] + H+ [cytosol]

526. D-Galactarate diffusion extracellular to periplasm
   D-Galactarate [extracellular space] ⇌ D-Galactarate [periplasm]

527. galactarate transport in via proton symport, periplasmatic
   D-Galactarate [periplasm] + H+ [periplasm] ⇌ D-Galactarate [cytosol] + H+ [cytosol]

528. galactitol diffusion extracellular to periplasm
   galactitol [extracellular space] ⇌ galactitol [periplasm]

529. Galactitol transport via PEP:Pyr PTS, periplasmatic
   galactitol [periplasm] + Phosphoenolpyruvate [cytosol] → Galactitol 1-phosphate [cytosol] + Pyruvate [cytosol]

530. galacturonate transport in via proton symport, periplasmatic
   D-Galacturonate [cytosol] + H+ [cytosol] ⇌ D-Galacturonate [periplasm] + H+ [periplasm]

531. D-Galacturonate diffusion extracellular to periplasm
   D-Galacturonate [extracellular space] ⇌ D-Galacturonate [periplasm]

532. D-Galactose diffusion extracellular to periplasm
   D-Galactose [extracellular space] ⇌ D-Galactose [periplasm]

533. D-galactose transport via ABC system, periplasmatic, EC 3.6.3.17
   ATP [cytosol] + D-Galactose [periplasm] + H2O [cytosol] → ADP [cytosol] + D-Galactose [cytosol] + H+ [cytosol] + phosphate [cytosol]

534. Galactose Transport (Uniport), periplasmatic
   D-Galactose [periplasm] ⇌ D-Galactose [cytosol]

535. D-Galactose Transport via Proton Symport, periplasmatic
   D-Galactose [periplasm] + 2 H+ [periplasm] → D-Galactose [cytosol] + 2 H+ [cytosol]

536. D-Glucosamine diffusion extracellular to periplasm
   D-Glucosamine [extracellular space] ⇌ D-Glucosamine [periplasm]

537. D-glucosamine transport via PEP:Pyr PTS, periplasmatic
   D-Glucosamine [periplasm] + Phosphoenolpyruvate [cytosol] → D-Glucosamine 6-phosphate [cytosol] + Pyruvate [cytosol]

538. gamma-butyrobetaine transport, periplasmatic
   gamma-butyrobetaine [cytosol] → gamma-butyrobetaine [periplasm]

539. glucuronide-conjugate of 3-methoxy-acetaminophen diffusion extracellular to periplasm
   glucuronide-conjugate of 3-methoxy-acetaminophen [extracellular space] ⇌ glucuronide-conjugate of 3-methoxy-acetaminophen [periplasm]

540. Glucuronate transport in via proton symport glucuronide-conjugate of 3-methoxy-acetaminophen, periplasmatic
   glucuronide-conjugate of 3-methoxy-acetaminophen [periplasm] + H+ [periplasm] → glucuronide-conjugate of 3-methoxy-acetaminophen [cytosol] + H+ [cytosol]

541. D-gluconate diffusion extracellular to periplasm
   D-gluconate [extracellular space] ⇌ D-gluconate [periplasm]

542. D-gluconate transport via proton symport, reversible, periplasmatic
   D-gluconate [periplasm] + H+ [periplasm] ⇌ D-gluconate [cytosol] + H+ [cytosol]

543. D-glucarate(2-) diffusion extracellular to periplasm
   D-glucarate(2-) [extracellular space] ⇌ D-glucarate(2-) [periplasm]

544. glucarate transport in via proton symport, periplasmatic
   D-glucarate(2-) [periplasm] + H+ [periplasm] ⇌ D-glucarate(2-) [cytosol] + H+ [cytosol]

545. D-glucuronate diffusion extracellular to periplasm
   D-glucuronate [extracellular space] ⇌ D-glucuronate [periplasm]

546. glucuronate transport in via proton symport, periplasmatic
   D-glucuronate [periplasm] + H+ [periplasm] ⇌ D-glucuronate [cytosol] + H+ [cytosol]

547. D-glucose diffusion extracellular to periplasm
   D-glucose [extracellular space] ⇌ D-glucose [periplasm]

548. D-glucose transport via ABC system, periplasmatic, EC 3.6.3.17
   ATP [cytosol] + D-glucose [periplasm] + H2O [cytosol] → ADP [cytosol] + D-glucose [cytosol] + H+ [cytosol] + phosphate [cytosol]

549. D-glucose transport via PEP:Pyr PTS, periplasmatic
   D-glucose [periplasm] + Phosphoenolpyruvate [cytosol] → D-Glucose 6-phosphate [cytosol] + Pyruvate [cytosol]

550. L-glutamine diffusion extracellular to periplasm
   L-glutamine [extracellular space] ⇌ L-glutamine [periplasm]

551. L-glutamine transport via ABC system, periplasmatic, EC 3.6.3.21
   ATP [cytosol] + L-glutamine [periplasm] + H2O [cytosol] → ADP [cytosol] + L-glutamine [cytosol] + H+ [cytosol] + phosphate [cytosol]

552. L-glutamine reversible transport via proton symport, periplasmatic
   L-glutamine [periplasm] + H+ [periplasm] ⇌ L-glutamine [cytosol] + H+ [cytosol]

553. Galantamine Glucuronide diffusion extracellular to periplasm
   Galantamine Glucuronide [extracellular space] ⇌ Galantamine Glucuronide [periplasm]

554. Glucuronate transport in via proton symport Galantamine Glucuronide, periplasmatic
   Galantamine Glucuronide [periplasm] + H+ [periplasm] → Galantamine Glucuronide [cytosol] + H+ [cytosol]

555. beta-glucuronidase reaction product export Galantamine, periplasmatic
   Galantamine [cytosol] → Galantamine [periplasm]

556. Galantamine diffusion extracellular to periplasm
   Galantamine [extracellular space] ⇌ Galantamine [periplasm]

557. L-glutamate diffusion extracellular to periplasm
   L-glutamate [extracellular space] ⇌ L-glutamate [periplasm]

558. L-glutamate transport via ABC system, periplasmatic, EC 3.6.3.21
   ATP [cytosol] + L-glutamate [periplasm] + H2O [cytosol] → ADP [cytosol] + L-glutamate [cytosol] + H+ [cytosol] + phosphate [cytosol]

559. L-glutamate transport in via proton symport, periplasmatic
   L-glutamate [periplasm] + H+ [periplasm] → L-glutamate [cytosol] + H+ [cytosol]

560. Major Facilitator (Mfs) Tcdb:2.A.18.6.3, periplasmatic
   L-glutamate [periplasm] + Sodium [periplasm] → L-glutamate [cytosol] + Sodium [cytosol]

561. Glycyl-L-asparagine diffusion extracellular to periplasm
   Glycyl-L-asparagine [extracellular space] ⇌ Glycyl-L-asparagine [periplasm]

562. Glycyl-L-asparagine transport via ABC system, periplasmatic
   ATP [cytosol] + Glycyl-L-asparagine [periplasm] + H2O [cytosol] → ADP [cytosol] + Glycyl-L-asparagine [cytosol] + H+ [cytosol] + phosphate [cytosol]

563. Glycyl-L-aspartate diffusion extracellular to periplasm
   Glycyl-L-aspartate [extracellular space] ⇌ Glycyl-L-aspartate [periplasm]

564. Glycyl-L-aspartate transport via ABC system, periplasmatic
   ATP [cytosol] + Glycyl-L-aspartate [periplasm] + H2O [cytosol] → ADP [cytosol] + Glycyl-L-aspartate [cytosol] + H+ [cytosol] + phosphate [cytosol]

565. glycine betaine diffusion extracellular to periplasm
   glycine betaine [extracellular space] ⇌ glycine betaine [periplasm]

566. Glycine betaine transport via ABC system, periplasmatic
   ATP [cytosol] + glycine betaine [periplasm] + H2O [cytosol] → ADP [cytosol] + glycine betaine [cytosol] + H+ [cytosol] + phosphate [cytosol]

567. Glycine betaine transport via proton symport, reversible, periplasmatic
   glycine betaine [periplasm] + H+ [periplasm] ⇌ glycine betaine [cytosol] + H+ [cytosol]

568. Glycerol 3-phosphate diffusion extracellular to periplasm
   Glycerol 3-phosphate [extracellular space] ⇌ Glycerol 3-phosphate [periplasm]

569. sn-Glycerol 3-phosphate transport via ABC system, periplasmatic, EC 3.6.3.20
   ATP [cytosol] + Glycerol 3-phosphate [periplasm] + H2O [cytosol] → ADP [cytosol] + Glycerol 3-phosphate [cytosol] + H+ [cytosol] + phosphate [cytosol]

570. glycerol-3-phosphate transport in via proton symport irreversible, periplasmatic
   Glycerol 3-phosphate [periplasm] + H+ [periplasm] → Glycerol 3-phosphate [cytosol] + H+ [cytosol]

571. Gly-Cys diffusion extracellular to periplasm
   Gly-Cys [extracellular space] ⇌ Gly-Cys [periplasm]

572. Gly-Cys ABC transporter, periplasmatic
   ATP [cytosol] + Gly-Cys [periplasm] + H2O [cytosol] → ADP [cytosol] + Gly-Cys [cytosol] + H+ [cytosol] + phosphate [cytosol]

573. Glycerol diffusion extracellular to periplasm
   Glycerol [extracellular space] ⇌ Glycerol [periplasm]

574. Glycerol Transport via Channel, periplasmatic
   Glycerol [cytosol] ⇌ Glycerol [periplasm]

575. Glycyl-L-glutamine diffusion extracellular to periplasm
   Glycyl-L-glutamine [extracellular space] ⇌ Glycyl-L-glutamine [periplasm]

576. Glycyl-L-glutamine transport via ABC system, periplasmatic
   ATP [cytosol] + Glycyl-L-glutamine [periplasm] + H2O [cytosol] → ADP [cytosol] + Glycyl-L-glutamine [cytosol] + H+ [cytosol] + phosphate [cytosol]

577. Glycyl-L-glutamate diffusion extracellular to periplasm
   Glycyl-L-glutamate [extracellular space] ⇌ Glycyl-L-glutamate [periplasm]

578. Glycyl-L-glutamate transport via ABC system, periplasmatic
   ATP [cytosol] + Glycyl-L-glutamate [periplasm] + H2O [cytosol] → ADP [cytosol] + Glycyl-L-glutamate [cytosol] + H+ [cytosol] + phosphate [cytosol]

579. Glycylleucine diffusion extracellular to periplasm
   Glycylleucine [extracellular space] ⇌ Glycylleucine [periplasm]

580. Transport of Glycylleucine by the Apical Pept1 Amino Acid Transporters, periplasmatic
   Glycylleucine [periplasm] + H+ [periplasm] → Glycylleucine [cytosol] + H+ [cytosol]

581. Glycyl-L-methionine diffusion extracellular to periplasm
   Glycyl-L-methionine [extracellular space] ⇌ Glycyl-L-methionine [periplasm]

582. Glycyl-L-methionine transport via ABC system, periplasmatic
   ATP [cytosol] + Glycyl-L-methionine [periplasm] + H2O [cytosol] → ADP [cytosol] + Glycyl-L-methionine [cytosol] + H+ [cytosol] + phosphate [cytosol]

583. Glycylphenylalanine diffusion extracellular to periplasm
   Glycylphenylalanine [extracellular space] ⇌ Glycylphenylalanine [periplasm]

584. Glycyl-L-phenylalanine transport via ABC system, periplasmatic
   ATP [cytosol] + Glycylphenylalanine [periplasm] + H2O [cytosol] → ADP [cytosol] + Glycylphenylalanine [cytosol] + H+ [cytosol] + phosphate [cytosol]

585. Glycylproline diffusion extracellular to periplasm
   Glycylproline [extracellular space] ⇌ Glycylproline [periplasm]

586. Glycyl-L-proline transport via ABC system, periplasmatic
   ATP [cytosol] + Glycylproline [periplasm] + H2O [cytosol] → ADP [cytosol] + Glycylproline [cytosol] + H+ [cytosol] + phosphate [cytosol]

587. Glycyl-L-tyrosine diffusion extracellular to periplasm
   Glycyl-L-tyrosine [extracellular space] ⇌ Glycyl-L-tyrosine [periplasm]

588. Glycyl-L-tyrosine transport via ABC system, periplasmatic
   ATP [cytosol] + Glycyl-L-tyrosine [periplasm] + H2O [cytosol] → ADP [cytosol] + Glycyl-L-tyrosine [cytosol] + H+ [cytosol] + phosphate [cytosol]

589. Glycine diffusion extracellular to periplasm
   Glycine [extracellular space] ⇌ Glycine [periplasm]

590. Glycine Reversible Transport via Proton Symport, periplasmatic
   Glycine [periplasm] + H+ [periplasm] ⇌ Glycine [cytosol] + H+ [cytosol]

591. Gemfibrozil 1-O-Beta-Glucuronide diffusion extracellular to periplasm
   Gemfibrozil 1-O-Beta-Glucuronide [extracellular space] ⇌ Gemfibrozil 1-O-Beta-Glucuronide [periplasm]

592. Glucuronate transport in via proton symport Gemfibrozil 1-O-Beta-Glucuronide, periplasmatic
   Gemfibrozil 1-O-Beta-Glucuronide [periplasm] + H+ [periplasm] → Gemfibrozil 1-O-Beta-Glucuronide [cytosol] + H+ [cytosol]

593. M3 Glucuronide diffusion extracellular to periplasm
   M3 Glucuronide [extracellular space] ⇌ M3 Glucuronide [periplasm]

594. Glucuronate transport in via proton symport M3 Glucuronide, periplasmatic
   M3 Glucuronide [periplasm] + H+ [periplasm] → M3 Glucuronide [cytosol] + H+ [cytosol]

595. beta-glucuronidase reaction product export Gemfibrozil M3 (Benzoic Acid Metabolite), periplasmatic
   Gemfibrozil M3 (Benzoic Acid Metabolite) [cytosol] → Gemfibrozil M3 (Benzoic Acid Metabolite) [periplasm]

596. Gemfibrozil M3 (Benzoic Acid Metabolite) diffusion extracellular to periplasm
   Gemfibrozil M3 (Benzoic Acid Metabolite) [extracellular space] ⇌ Gemfibrozil M3 (Benzoic Acid Metabolite) [periplasm]

597. M2 Glucuronide diffusion extracellular to periplasm
   M2 Glucuronide [extracellular space] ⇌ M2 Glucuronide [periplasm]

598. Glucuronate transport in via proton symport M2 Glucuronide, periplasmatic
   M2 Glucuronide [periplasm] + H+ [periplasm] → M2 Glucuronide [cytosol] + H+ [cytosol]

599. beta-glucuronidase reaction product export Gemfibrozil M2 (Benzyl Alcohol Metabolite), periplasmatic
   Gemfibrozil M2 (Benzyl Alcohol Metabolite) [cytosol] → Gemfibrozil M2 (Benzyl Alcohol Metabolite) [periplasm]

600. Gemfibrozil M2 (Benzyl Alcohol Metabolite) diffusion extracellular to periplasm
   Gemfibrozil M2 (Benzyl Alcohol Metabolite) [extracellular space] ⇌ Gemfibrozil M2 (Benzyl Alcohol Metabolite) [periplasm]

601. M1 Glucuronide diffusion extracellular to periplasm
   M1 Glucuronide [extracellular space] ⇌ M1 Glucuronide [periplasm]

602. Glucuronate transport in via proton symport M1 Glucuronide, periplasmatic
   M1 Glucuronide [periplasm] + H+ [periplasm] → M1 Glucuronide [cytosol] + H+ [cytosol]

603. beta-glucuronidase reaction product export Gemfibrozil M1 (4-Ring Hydroxylated Metabolite), periplasmatic
   Gemfibrozil M1 (4-Ring Hydroxylated Metabolite) [cytosol] → Gemfibrozil M1 (4-Ring Hydroxylated Metabolite) [periplasm]

604. Gemfibrozil M1 (4-Ring Hydroxylated Metabolite) diffusion extracellular to periplasm
   Gemfibrozil M1 (4-Ring Hydroxylated Metabolite) [extracellular space] ⇌ Gemfibrozil M1 (4-Ring Hydroxylated Metabolite) [periplasm]

605. beta-glucuronidase reaction product export Gemfibrozil, periplasmatic
   Gemfibrozil [cytosol] → Gemfibrozil [periplasm]

606. Gemfibrozil diffusion extracellular to periplasm
   Gemfibrozil [extracellular space] ⇌ Gemfibrozil [periplasm]

607. Guanosine diffusion extracellular to periplasm
   Guanosine [extracellular space] ⇌ Guanosine [periplasm]

608. Guanosine Transport in via Proton Symport Reversible, periplasmatic
   Guanosine [periplasm] + H+ [periplasm] ⇌ Guanosine [cytosol] + H+ [cytosol]

609. glucuronide-thiomethyl-acetaminophen conjugate diffusion extracellular to periplasm
   glucuronide-thiomethyl-acetaminophen conjugate [extracellular space] ⇌ glucuronide-thiomethyl-acetaminophen conjugate [periplasm]

610. Glucuronate transport in via proton symport glucuronide-thiomethyl-acetaminophen conjugate, periplasmatic
   glucuronide-thiomethyl-acetaminophen conjugate [periplasm] + H+ [periplasm] → glucuronide-thiomethyl-acetaminophen conjugate [cytosol] + H+ [cytosol]

611. Water diffusion extracellular to periplasm
   H2O [extracellular space] ⇌ H2O [periplasm]

612. H2O Transport via Diffusion, periplasmatic
   H2O [periplasm] ⇌ H2O [cytosol]

613. hydrogen transport, periplasmatic
   Hydrogen [cytosol] ⇌ Hydrogen [periplasm]

614. Hydrogen diffusion extracellular to periplasm
   Hydrogen [extracellular space] ⇌ Hydrogen [periplasm]

615. Hexadecanoate (n-C16:0) diffusion extracellular to periplasm
   Hexadecanoate (n-C16:0) [extracellular space] ⇌ Hexadecanoate (n-C16:0) [periplasm]

616. Hexadecanoate transport via proton symport, periplasmatic
   H+ [periplasm] + Hexadecanoate (n-C16:0) [periplasm] → H+ [cytosol] + Hexadecanoate (n-C16:0) [cytosol]

617. hexanesulfonate diffusion extracellular to periplasm
   hexanesulfonate [extracellular space] ⇌ hexanesulfonate [periplasm]

618. hexanesulfonate transport via ABC system, periplasmatic
   ATP [cytosol] + H2O [cytosol] + hexanesulfonate [periplasm] → ADP [cytosol] + H+ [cytosol] + hexanesulfonate [cytosol] + phosphate [cytosol]

619. Mercury (Hg+2) ABC transporter, periplasmatic
   ATP [cytosol] + H2O [cytosol] + Hg2+ [cytosol] → ADP [cytosol] + H+ [cytosol] + Hg2+ [periplasm] + phosphate [cytosol]

620. Hg2+ diffusion extracellular to periplasm
   Hg2+ [extracellular space] ⇌ Hg2+ [periplasm]

621. L-histidine diffusion extracellular to periplasm
   L-histidine [extracellular space] ⇌ L-histidine [periplasm]

622. Transport of L-Histidine by Y+ Transporter, periplasmatic
   L-histidine [cytosol] ⇌ L-histidine [periplasm]

623. L-histidine transport via ABC system, periplasmatic, EC 3.6.3.21
   ATP [cytosol] + H2O [cytosol] + L-histidine [periplasm] → ADP [cytosol] + H+ [cytosol] + L-histidine [cytosol] + phosphate [cytosol]

624. L histidine transport in via proton symport, periplasmatic
   H+ [periplasm] + L-histidine [periplasm] → H+ [cytosol] + L-histidine [cytosol]

625. Hesperetin 3,7-Diglucuronide diffusion extracellular to periplasm
   Hesperetin 3,7-Diglucuronide [extracellular space] ⇌ Hesperetin 3,7-Diglucuronide [periplasm]

626. Glucuronate transport in via proton symport Hesperetin 3 7-Diglucuronide, periplasmatic
   H+ [periplasm] + Hesperetin 3,7-Diglucuronide [periplasm] → H+ [cytosol] + Hesperetin 3,7-Diglucuronide [cytosol]

627. Hesperetin 3-O-Glucuronide 7-Sulfate diffusion extracellular to periplasm
   Hesperetin 3-O-Glucuronide 7-Sulfate [extracellular space] ⇌ Hesperetin 3-O-Glucuronide 7-Sulfate [periplasm]

628. Glucuronate transport in via proton symport Hesperetin 3-O-Glucuronide 7-Sulfate, periplasmatic
   H+ [periplasm] + Hesperetin 3-O-Glucuronide 7-Sulfate [periplasm] → H+ [cytosol] + Hesperetin 3-O-Glucuronide 7-Sulfate [cytosol]

629. Hesperetin 3-O-Glucuronide (Aglycone Of Hesperidin) diffusion extracellular to periplasm
   Hesperetin 3-O-Glucuronide (Aglycone Of Hesperidin) [extracellular space] ⇌ Hesperetin 3-O-Glucuronide (Aglycone Of Hesperidin) [periplasm]

630. Glucuronate transport in via proton symport Hesperetin 3-O-Glucuronide (Aglycone Of Hesperidin), periplasmatic
   H+ [periplasm] + Hesperetin 3-O-Glucuronide (Aglycone Of Hesperidin) [periplasm] → H+ [cytosol] + Hesperetin 3-O-Glucuronide (Aglycone Of Hesperidin) [cytosol]

631. beta-glucuronidase reaction product export Hesperetin 3-O-Glucuronide (Aglycone Of Hesperidin), periplasmatic
   Hesperetin 3-O-Glucuronide (Aglycone Of Hesperidin) [cytosol] → Hesperetin 3-O-Glucuronide (Aglycone Of Hesperidin) [periplasm]

632. beta-glucuronidase reaction product export Hesperetin 3-O-Sulfate, periplasmatic
   Hesperetin 3-O-Sulfate [cytosol] → Hesperetin 3-O-Sulfate [periplasm]

633. Hesperetin 3-O-Sulfate diffusion extracellular to periplasm
   Hesperetin 3-O-Sulfate [extracellular space] ⇌ Hesperetin 3-O-Sulfate [periplasm]

634. Hesperetin 7-O-Glucuronide 3-Sulfate diffusion extracellular to periplasm
   Hesperetin 7-O-Glucuronide 3-Sulfate [extracellular space] ⇌ Hesperetin 7-O-Glucuronide 3-Sulfate [periplasm]

635. Glucuronate transport in via proton symport Hesperetin 7-O-Glucuronide 3-Sulfate, periplasmatic
   H+ [periplasm] + Hesperetin 7-O-Glucuronide 3-Sulfate [periplasm] → H+ [cytosol] + Hesperetin 7-O-Glucuronide 3-Sulfate [cytosol]

636. Hesperetin 7-O-Glucuronide (Aglycone Of Hesperidin) diffusion extracellular to periplasm
   Hesperetin 7-O-Glucuronide (Aglycone Of Hesperidin) [extracellular space] ⇌ Hesperetin 7-O-Glucuronide (Aglycone Of Hesperidin) [periplasm]

637. Glucuronate transport in via proton symport Hesperetin 7-O-Glucuronide (Aglycone Of Hesperidin), periplasmatic
   H+ [periplasm] + Hesperetin 7-O-Glucuronide (Aglycone Of Hesperidin) [periplasm] → H+ [cytosol] + Hesperetin 7-O-Glucuronide (Aglycone Of Hesperidin) [cytosol]

638. beta-glucuronidase reaction product export Hesperetin 7-O-Glucuronide (Aglycone Of Hesperidin), periplasmatic
   Hesperetin 7-O-Glucuronide (Aglycone Of Hesperidin) [cytosol] → Hesperetin 7-O-Glucuronide (Aglycone Of Hesperidin) [periplasm]

639. beta-glucuronidase reaction product export Hesperetin 7-O-Sulfate, periplasmatic
   Hesperetin 7-O-Sulfate [cytosol] → Hesperetin 7-O-Sulfate [periplasm]

640. Hesperetin 7-O-Sulfate diffusion extracellular to periplasm
   Hesperetin 7-O-Sulfate [extracellular space] ⇌ Hesperetin 7-O-Sulfate [periplasm]

641. beta-glucuronidase reaction product export Hesperetin, periplasmatic
   Hesperetin [cytosol] → Hesperetin [periplasm]

642. Hesperetin diffusion extracellular to periplasm
   Hesperetin [extracellular space] ⇌ Hesperetin [periplasm]

643. Hypoxanthine diffusion extracellular to periplasm
   Hypoxanthine [extracellular space] ⇌ Hypoxanthine [periplasm]

644. Hypoxanthine transport irreversible, periplasmatic
   Hypoxanthine [periplasm] → Hypoxanthine [cytosol]

645. proton diffusion extracellular to periplasm
   H+ [extracellular space] ⇌ H+ [periplasm]

646. ibuprofen acyl glucuronide diffusion extracellular to periplasm
   ibuprofen acyl glucuronide [extracellular space] ⇌ ibuprofen acyl glucuronide [periplasm]

647. Glucuronate transport in via proton symport ibuprofen acyl glucuronide, periplasmatic
   H+ [periplasm] + ibuprofen acyl glucuronide [periplasm] → H+ [cytosol] + ibuprofen acyl glucuronide [cytosol]

648. beta-glucuronidase reaction product export ibuprofen-S, periplasmatic
   ibuprofen-S [cytosol] → ibuprofen-S [periplasm]

649. ibuprofen-S diffusion extracellular to periplasm
   ibuprofen-S [extracellular space] ⇌ ibuprofen-S [periplasm]

650. L-Idonate diffusion extracellular to periplasm
   L-Idonate [extracellular space] ⇌ L-Idonate [periplasm]

651. L-idonate transport via proton symport, reversible, periplasmatic, EC 3.6.3
   H+ [periplasm] + L-Idonate [periplasm] ⇌ H+ [cytosol] + L-Idonate [cytosol]

652. L-isoleucine diffusion extracellular to periplasm
   L-isoleucine [extracellular space] ⇌ L-isoleucine [periplasm]

653. L-isoleucine transport via ABC system, periplasmatic
   ATP [cytosol] + H2O [cytosol] + L-isoleucine [periplasm] → ADP [cytosol] + H+ [cytosol] + L-isoleucine [cytosol] + phosphate [cytosol]

654. L-isoleucine reversible transport via proton symport, periplasmatic
   H+ [periplasm] + L-isoleucine [periplasm] ⇌ H+ [cytosol] + L-isoleucine [cytosol]

655. Indomethacin Glucuronide diffusion extracellular to periplasm
   Indomethacin Glucuronide [extracellular space] ⇌ Indomethacin Glucuronide [periplasm]

656. Glucuronate transport in via proton symport Indomethacin Glucuronide, periplasmatic
   H+ [periplasm] + Indomethacin Glucuronide [periplasm] → H+ [cytosol] + Indomethacin Glucuronide [cytosol]

657. beta-glucuronidase reaction product export Indomethacin, periplasmatic
   Indomethacin [cytosol] → Indomethacin [periplasm]

658. Indomethacin diffusion extracellular to periplasm
   Indomethacin [extracellular space] ⇌ Indomethacin [periplasm]

659. indole-3-acetate diffusion extracellular to periplasm
   indole-3-acetate [extracellular space] ⇌ indole-3-acetate [periplasm]

660. Indole-3-acetate transport in via proton symport reversible, periplasmatic
   H+ [periplasm] + indole-3-acetate [periplasm] ⇌ H+ [cytosol] + indole-3-acetate [cytosol]

661. Indole diffusion extracellular to periplasm
   Indole [extracellular space] ⇌ Indole [periplasm]

662. Indole transport via proton symport, reversible, periplasmatic
   H+ [periplasm] + Indole [periplasm] ⇌ H+ [cytosol] + Indole [cytosol]

663. Inosine diffusion extracellular to periplasm
   Inosine [extracellular space] ⇌ Inosine [periplasm]

664. Inosine Transport in via Proton Symport, Reversible, periplasmatic
   H+ [periplasm] + Inosine [periplasm] ⇌ H+ [cytosol] + Inosine [cytosol]

665. Indanyl Glucuronide M1 diffusion extracellular to periplasm
   Indanyl Glucuronide M1 [extracellular space] ⇌ Indanyl Glucuronide M1 [periplasm]

666. Glucuronate transport in via proton symport Indanyl Glucuronide M1, periplasmatic
   H+ [periplasm] + Indanyl Glucuronide M1 [periplasm] → H+ [cytosol] + Indanyl Glucuronide M1 [cytosol]

667. beta-glucuronidase reaction product export Indinavir, periplasmatic
   Indinavir [cytosol] → Indinavir [periplasm]

668. Indinavir diffusion extracellular to periplasm
   Indinavir [extracellular space] ⇌ Indinavir [periplasm]

669. Isethionic acid diffusion extracellular to periplasm
   Isethionic acid [extracellular space] ⇌ Isethionic acid [periplasm]

670. isethionate transport via ABC system, periplasmatic
   ATP [cytosol] + H2O [cytosol] + Isethionic acid [periplasm] → ADP [cytosol] + H+ [cytosol] + Isethionic acid [cytosol] + phosphate [cytosol]

671. Isoniazid diffusion extracellular to periplasm
   Isoniazid [extracellular space] ⇌ Isoniazid [periplasm]

672. Isoniazid permease, periplasmatic
   Isoniazid [periplasm] ⇌ Isoniazid [cytosol]

673. Isosorbide 5-Mononitrate 2-Beta-D-Glucuronide diffusion extracellular to periplasm
   Isosorbide 5-Mononitrate 2-Beta-D-Glucuronide [extracellular space] ⇌ Isosorbide 5-Mononitrate 2-Beta-D-Glucuronide [periplasm]

674. Glucuronate transport in via proton symport Isosorbide 5-Mononitrate 2-Beta-D-Glucuronide, periplasmatic
   H+ [periplasm] + Isosorbide 5-Mononitrate 2-Beta-D-Glucuronide [periplasm] → H+ [cytosol] + Isosorbide 5-Mononitrate 2-Beta-D-Glucuronide [cytosol]